Cardiolipin Biosynthesis CL(i-15:0/18:2(9Z,11Z)/i-20:0/a-21:0) (SMP0242453)

Organism: Homo sapiens
Category: Metabolite Pathway / Metabolic

Summary:
Cardiolipin (CL) is an important component of the inner mitochondrial membrane where it constitutes about 20% of the total lipid composition. It is essential for the optimal function of numerous enzymes that are involved in mitochondrial energy metabolism (Wikipedia). Cardiolipin biosynthesis occurs mainly in the mitochondria, but there also exists an alternative synthesis route for CDP-diacylglycerol that takes place in the endoplasmic reticulum. This second route may supplement this pathway. All membrane-localized enzymes are coloured dark green in the image. First, dihydroxyacetone phosphate (or glycerone phosphate) from glycolysis is used by the cytosolic enzyme glycerol-3-phosphate dehydrogenase [NAD(+)] to synthesize sn-glycerol 3-phosphate. Second, the mitochondrial outer membrane enzyme glycerol-3-phosphate acyltransferase esterifies an acyl-group to the sn-1 position of sn-glycerol 3-phosphate to form 1-acyl-sn-glycerol 3-phosphate (lysophosphatidic acid or LPA). Third, the enzyme 1-acyl-sn-glycerol-3-phosphate acyltransferase converts LPA into phosphatidic acid (PA or 1,2-diacyl-sn-glycerol 3-phosphate) by esterifying an acyl-group to the sn-2 position of the glycerol backbone. PA is then transferred to the inner mitochondrial membrane to continue cardiolipin synthesis. Fourth, magnesium-dependent phosphatidate cytidylyltransferase catalyzes the conversion of PA into CDP-diacylglycerol. Fifth, CDP-diacylglycerol--glycerol-3-phosphate 3-phosphatidyltransferase synthesizes phosphatidylglycerophosphate (PGP). Sixth, phosphatidylglycerophosphatase and protein-tyrosine phosphatase dephosphorylates PGP to form phosphatidylglycerol (PG). Last, cardiolipin synthase catalyzes the synthesis of cardiolipin by transferring a phosphatidyl group from a second CDP-diacylglycerol to PG. It requires a divalent metal cation cofactor.

Reactions among these elements:
1. Dihydroxyacetone phosphate + NADH => Glycerol 3-phosphate + NAD; catalysed by Glycerol-3-phosphate dehydrogenase [NAD(+)], cytoplasmic (GPD1)
2. Isopentadecanoyl-CoA + Glycerol 3-phosphate => Coenzyme A + LysoPA(i-15:0/0:0); catalysed by Glycerol-3-phosphate acyltransferase

Proteins:
Glycerol-3-phosphate dehydrogenase [NAD(+)], cytoplasmic (GPD1, P21695); 1-Acyl-sn-glycerol-3-phosphate acyltransferase epsilon (AGPAT5, Q9NUQ2); Phosphatidate cytidylyltransferase 2 (CDS2, O95674); CDP-diacylglycerol--glycerol-3-phosphate 3-phosphatidyltransferase, mitochondrial (PGS1, Q32NB8); Phosphatidylglycerophosphatase and protein-tyrosine phosphatase 1 (PTPMT1, Q8WUK0); Cardiolipin synthase (CRLS1, Q9UJA2); Glycerol-3-phosphate acyltransferase

Genes in the diagram:
GPAM

Metabolites:
(9Z,11Z)-Octadecadienoyl-CoA; CDP-DG(i-15:0/18:2(9Z,11Z)); CDP-DG(i-20:0/a-21:0); Coenzyme A; Cytidine monophosphate; Cytidine triphosphate; Dihydroxyacetone phosphate; Glycerol 3-phosphate; Hydrogen Ion; Isopentadecanoyl-CoA; LysoPA(i-15:0/0:0); NAD; NADH; PG(16:0/16:0); Phosphate; Pyrophosphate; Water

References:
PMID 16678169, PMID 21173190, PMID 22409430, PMID 18238778, PMID 24549054, PMID 7772607, PMID 14702039, PMID 17974005